Nicotinate and nicotinamide metabolism in Bifidobacterium subtile
Subsystem of 77635.0 (lanl/friendlyNets), a genome-scale metabolic model of Bifidobacterium subtile. It holds 14 reactions and 10 genes.
The model file names no subsystems; reactions are grouped by the subsystem or pathway that their identifiers have in BiGG, VMH, KEGG or MetaCyc, so a group may be only a fragment of its pathway.

1. Nicotinamide amidohydrolase (rxn00938_c0), EC 3.5.1.19, 3.5.1.4
   Nicotinamide + H2O → Niacin + NH3  (cytosol)
   Genes: QOL36791.1

2. nicotinic acid mononucleotide pyrophosphorylase (rxn08981_c0), EC 2.4.2.11, 6.3.4.21
   H2O + ATP + PRPP + Niacin → ADP + Phosphate + PPi + H+ + Nicotinate ribonucleotide  (cytosol)
   Genes: QOL36701.1

3. Nicotinate D-ribonucleotide phosphohydrolase (rxn02400_c0), EC 3.1.3.5
   Nicotinate ribonucleotide + H2O → Nicotinate D-ribonucleoside + Phosphate  (cytosol)
   Genes: QOL35646.1

4. Nicotinamide-D-ribonucleotide amidohydrolase (rxn01669_c0), EC 3.5.1.42
   Nicotinamide ribonucleotide + H2O ⇌ NH3 + Nicotinate ribonucleotide  (cytosol)
   Genes: QOL37499.1

5. ATP:nicotinamide-nucleotide adenylyltransferase (rxn02155_c0), EC 2.7.7.1, 2.7.7.18
   ATP + Nicotinate ribonucleotide ⇌ Deamido-NAD + PPi  (cytosol)
   Genes: QOL37375.1

6. deamido-NAD+:ammonia ligase (AMP-forming) (rxn00138_c0), EC 6.3.1.5, 6.3.5.1
   ATP + NH3 + Deamido-NAD → NAD + PPi + AMP + 2 H+  (cytosol)
   Genes: QOL35756.1

7. Nicotinate D-ribonucleotide:diphosphate phosphoribosyltransferase (rxn01265_c0), EC 2.4.2.11
   PPi + Nicotinate ribonucleotide ⇌ PRPP + Niacin  (cytosol)
   Genes: QOL36701.1

8. Nicotinate-nucleotide:pyrophosphate phosphoribosyltransferase (carboxylating) (rxn02402_c0), EC 2.4.2.19
   H+ + PRPP + Quinolinate → CO2 + PPi + Nicotinate ribonucleotide  (cytosol)

9. NAD+ phosphohydrolase (rxn00076_c0), EC 3.6.1.22, 3.6.1.9
   H2O + NAD → AMP + 2 H+ + Nicotinamide ribonucleotide  (cytosol)
   Genes: QOL35817.1

10. ATP:nicotinamide-nucleotide adenylyltransferase (rxn00105_c0), EC 2.7.7.1, 2.7.7.18
   ATP + Nicotinamide ribonucleotide → NAD + PPi  (cytosol)
   Genes: QOL37375.1

11. NADPH:NAD+ oxidoreductase (B-specific) (rxn00083_c0), EC 1.6.1.1, 1.6.1.2, 1.6.1.3
   NAD + NADPH ⇌ NADH + NADP  (cytosol)
   Genes: QOL36236.1 or QOL36236.1 or QOL36235.1

12. ATP:NAD+ 2'-phosphotransferase (rxn00077_c0), EC 2.7.1.23
   ATP + NAD → NADP + ADP + H+  (cytosol)
   Genes: QOL37381.1

13. L-aspartate:NAD+ oxidoreductase (deaminating) (rxn05119_c0), EC 1.4.1.21
   NAD + L-Aspartate → NADH + 2 H+ + Iminoaspartate  (cytosol)

14. glycerone phosphate:iminosuccinate alkyltransferase (cyclizing) (rxn02988_c0), EC 2.5.1.72
   Iminoaspartate + Glycerone-phosphate → 2 H2O + Phosphate + Quinolinate  (cytosol)